53345.74 (emmamglass/PATHGENN): Aminobenzoate degradation
Organism: Enterococcus durans
7 reactions and 9 genes.
The model file names no subsystems; reactions are grouped by the subsystem or pathway that their identifiers have in BiGG, VMH, KEGG or MetaCyc, so a group may be only a fragment of its pathway.
The model names genes by KEGG entries, such as pstg:E8M01_18255. These are probably homologs, not this organism's own genes.

1. vanillin:NAD oxidoreductase (rxn03969_c), EC 1.2.1.67
   Vanillin + H2O + NAD ⇌ Vanillate + NADH + 2 H+  (cytosol)
   Genes: pstg:E8M01_18255

2. Acylamide aminohydrolase (rxn03869_c), EC 3.5.1.4
   Benzamide + H2O → NH3 + Benzoate  (cytosol)
   Genes: edu:LIU_08355 or lagg:B0E33_10030

3. rxn07541 (rxn07541_c), EC 1.7.1.-
   o-Nitrobenzoate + 2 NADPH + 2 H+ ⇌ o-Hydroxylaminobenzoate + H2O + 2 NADP  (cytosol)
   Genes: ag:BAF56676

4. 4-Nitrophenylphosphatase (rxn27618_c), EC 3.1.3.1, 3.1.3.2, 3.1.3.41
   4-Nitrophenyl phosphate + H2O ⇌ PNP + Phosphate  (cytosol)
   Genes: edu:LIU_12045 or hbo:Hbor_33150

5. (S)-2-Hydroxy-2-Phenylacetate:Acceptor 2-Oxidoreductase (rxn07479_c), EC 1.1.99.31
   (S)-Mandelate + FMN ⇌ Benzoylformate + FMNH2  (cytosol)
   Genes: bhm:D558_0941

6. Benzoyl phosphate phosphohydrolase (rxn01034_c), EC 3.6.1.7
   Benzoyl phosphate + H2O → Phosphate + H+ + Benzoate  (cytosol)
   Genes: ehr:EHR_08955

7. 4-Hydroxybenzoate Carboxy-Lyase (Phenol-Forming) (rxn00921_c), EC 4.1.1.61
   4-Hydroxybenzoate + H+ → Phenol + CO2  (cytosol)
   Genes: slk:SLUN_21360